ammonia assimilation cycle II in an organism or community that the file does not name
Subsystem of filtered-Reactions.tbl (DriesClose/Validation-PaRMMoSaHN), a genome-scale metabolic model of an organism or community that the file does not name. It holds 4 reactions and 2 genes.

reaction | equation | compartment | EC | gene rule | PMID
rxn31278_c0: glutamine synthetase, putative | ATP + NH3 + Undecaprenyl-diphospho-N-acetylmuramoyl-(N-acetylglucosamine)-L-alanyl-D-glutamyl-L-lysyl-D-alanyl-D-alanine => Phosphate + H+ + ADP + Undecaprenyl-diphospho-N-acetylmuramoyl-(N-acetylglucosamine)-L-alanyl-D-glutaminyl-L-lysyl-D-alanyl-D-alanine | cytosol | 6.3.1.2 | MAHDIM_12495 | -
rxn31279_c0: glutamine synthetase, putative | ATP + NH3 + Undecaprenyl-diphospho-N-acetylmuramoyl--N-acetylglucosamine-L-ala-D-glu-meso-2-6-diaminopimeloyl-D-ala-D-ala => Phosphate + H+ + ADP + Undecaprenyl-diphospho-N-acetylmuramoyl-(N-acetylglucosamine)-L-alanyl-D-glutaminyl-meso-2,6-diaminopimeloyl-D-alanyl-D-alanine | cytosol | 6.3.1.2 | MAHDIM_12495 | -
rxn00187_c0: L-Glutamate:ammonia ligase (ADP-forming) | ATP + L-Glutamate + NH3 => Phosphate + H+ + ADP + L-Glutamine | cytosol | 6.3.1.2 | MAHDIM_12495 | -
rxn05760_c0: L-Glutamate:ferredoxin oxidoreductase (transaminating) | 2 H+ + 2-Oxoglutarate + L-Glutamine + 2 Reducedferredoxin => 2 L-Glutamate + 2 Oxidizedferredoxin | cytosol | 1.4.7.1 | MAHDIM_07325 | -

Genes: MAHDIM_12495, MAHDIM_07325